N-Glycan biosynthesis in Aspergillus oryzae (strain ATCC 42149 / RIB 40)
Subsystem of Path2Models BMID000000141108, a genome-scale metabolic model of Aspergillus oryzae (strain ATCC 42149 / RIB 40). It holds 23 reactions and 28 genes.
The model assigns no subsystems; reactions are grouped by the KEGG pathway of their KEGG reaction, so a group may be only a fragment of its pathway. Arrows are two-way because the pipeline did not curate directions.

- H2O + Dolichyl diphosphate <=> 2 H(+) + Dolichyl phosphate + phosphate in the intracellular. Dolichyl-diphosphate phosphohydrolase (EC 3.6.1.43), encoded by AOR_1_268114. KEGG R01004.
- H(+) + GDP-alpha-D-mannose + Dolichyl phosphate <=> Dolichyl phosphate D-mannose + GDP(2-) in the intracellular. GDPmannose:dolichyl-phosphate O-beta-D-mannosyltransferase (EC 2.4.1.83), encoded by AOR_1_58044 or AOR_1_3120174 or AOR_1_1032154. KEGG R01009.
- Dolichyl phosphate + MNXM9273 <=> Dolichyl phosphate D-mannose + MNXM9265 in the intracellular. MNXR36298_i (EC 2.4.1.260), encoded by AOR_1_524184. KEGG R06260.
- Dolichyl phosphate + MNXM9265 <=> Dolichyl phosphate D-mannose + MNXM9262 in the intracellular. R06259_c (EC 2.4.1.259), encoded by AOR_1_854194. KEGG R06259.
- Dolichyl phosphate + MNXM9262 <=> Dolichyl phosphate D-mannose + (alpha-D-Mannosyl)4-beta-D-mannosyl-diacetylchitobiosyldiphosphodolichol in the intracellular. R06258_c (EC 2.4.1.258), encoded by AOR_1_556094. KEGG R06258.
- Dolichyl phosphate D-mannose + MNXM9273 <=> (alpha-D-Mannosyl)8-beta-D-mannosyl-diacetylchitobiosyldiphosphodolichol + Dolichyl phosphate in the intracellular. R06261_c (EC 2.4.1.261), encoded by AOR_1_854194. KEGG R06261.
- Dolichyl phosphate + MNXM9336 <=> (alpha-D-Mannosyl)8-beta-D-mannosyl-diacetylchitobiosyldiphosphodolichol + Dolichyl beta-D-glucosyl phosphate in the intracellular. R06262_c (EC 2.4.1.267), encoded by AOR_1_720084. KEGG R06262.
- UDP + Dolichyl beta-D-glucosyl phosphate <=> UDP-D-glucose(2-) + Dolichyl phosphate in the intracellular. UDPglucose:dolichyl-phosphate beta-D-glucosyltransferase (EC 2.4.1.117), encoded by AOR_1_1300114. KEGG R01005.
- UDP-N-acetyl-alpha-D-glucosamine(2-) + Dolichyl phosphate <=> UMP(2-) + N-Acetyl-D-glucosaminyldiphosphodolichol in the intracellular. UDP-N-acetyl-D-glucosamine:dolichyl-phosphate N-acetyl-D-glucosamine phosphotransferase (EC 2.7.8.15), encoded by AOR_1_1638014. KEGG R01007, R05969.
- H(+) + UDP + N,N'-Diacetylchitobiosyldiphosphodolichol <=> UDP-N-acetyl-alpha-D-glucosamine(2-) + N-Acetyl-D-glucosaminyldiphosphodolichol in the intracellular. UDP-N-acetyl-D-glucosamine:N-acetyl-D-glucosaminyl diphosphodolichol N-acetyl-D-glucosaminyltransferase (EC 2.4.1.141), encoded by AOR_1_130154 or AOR_1_384184. KEGG R04494, R05970.
- Dolichyl phosphate + MNXM9308 <=> Dolichyl beta-D-glucosyl phosphate + MNXM9258 in the intracellular. R06264_c (EC 2.4.1.-, 2.4.1.256), encoded by AOR_1_1000014. KEGG R06264.
- Dolichyl phosphate + MNXM9258 <=> Dolichyl beta-D-glucosyl phosphate + MNXM9336 in the intracellular. R06263_c (EC 2.4.1.265), encoded by AOR_1_252134. KEGG R06263.
- H2O + Dolichyl beta-D-glucosyl phosphate <=> H(+) + D-glucopyranose + Dolichyl phosphate in the intracellular. Dolichyl-beta-D-glucosyl-phosphate dolichylphosphohydrolase (EC 3.1.4.48), encoded by AOR_1_1300114. KEGG R01006.
- H2O + MNXM9298 <=> D-glucopyranose + MNXM9295 in the intracellular. MNXR16404_i (EC 3.2.1.84), encoded by AOR_1_922134. KEGG R05980.
- H2O + MNXM9295 <=> D-glucopyranose + MNXM6479 in the intracellular. MNXR16405_i (EC 3.2.1.84), encoded by AOR_1_922134. KEGG R05981.
- 4 H2O + MNXM6479 <=> 4 D-mannopyranose + MNXM9328 in the intracellular. R05982_c (EC 3.2.1.113), encoded by AOR_1_100154 or AOR_1_2162154 or AOR_1_2802154. KEGG R05982.
- H2O + MNXM9288 <=> D-glucopyranose + MNXM9298 in the intracellular. MNXR16403_i (EC 3.2.1.106), encoded by AOR_1_260114. KEGG R05979.
- GDP-alpha-D-mannose + MNXM9326 <=> GDP(2-) + (alpha-D-Mannosyl)4-beta-D-mannosyl-diacetylchitobiosyldiphosphodolichol in the intracellular. glycosyl transferase family 1 protein (EC 2.4.1.131), encoded by AOR_1_858164. KEGG R06128.
- GDP(2-) + alpha-D-Mannosyl-beta-D-mannosyl-diacetylchitobiosyldiphosphodolichol <=> beta-D-Mannosyldiacetylchitobiosyldiphosphodolichol + GDP-alpha-D-mannose in the intracellular. GDPmannose:glycolipid 1,3-alpha-D-mannosyltransferase (EC 2.4.1.132), encoded by AOR_1_814094. KEGG R05002, R05973.
- GDP(2-) + beta-D-Mannosyldiacetylchitobiosyldiphosphodolichol <=> N,N'-Diacetylchitobiosyldiphosphodolichol + GDP-alpha-D-mannose in the intracellular. GDPmannose:chitobiosyldiphosphodolichol beta-D-mannosyltransferase (EC 2.4.1.142), encoded by AOR_1_660034. KEGG R04502, R05972.
- GDP-alpha-D-mannose + MNXM9296 <=> GDP(2-) + MNXM9326 in the intracellular. GDP-mannose:glycolipid 1,2-alpha-D-mannosyltransferase (EC 2.4.1.131), encoded by AOR_1_858164. KEGG R06127.
- GDP(2-) + MNXM9296 <=> alpha-D-Mannosyl-beta-D-mannosyl-diacetylchitobiosyldiphosphodolichol + GDP-alpha-D-mannose in the intracellular. GDP-D-mannose:D-Man-alpha-(1->3)-D-Man-beta-(1->4)-D-GlcNAc-beta-(1->4)-D-GlcNAc-diphosphodolichol alpha-6-mannosyltransferase (EC 2.4.1.257), encoded by AOR_1_814094. KEGG R06238.
- Dolichyl diphosphate + MNXM9288 <=> Protein asparagine + MNXM9308 in the intracellular. R05976_c (EC 2.4.99.18), encoded by AOR_1_132034 or AOR_1_1192144 or AOR_1_1250164 or AOR_1_1344164 or AOR_1_1718154 or AOR_1_818084. KEGG R05976.

Genes: AOR_1_130154, AOR_1_384184, AOR_1_58044, AOR_1_3120174, AOR_1_1032154, AOR_1_720084, AOR_1_524184, AOR_1_854194, AOR_1_556094, AOR_1_268114, AOR_1_100154, AOR_1_2162154, AOR_1_2802154, AOR_1_922134, AOR_1_260114, AOR_1_858164, AOR_1_132034, AOR_1_1192144, AOR_1_1250164, AOR_1_1344164, AOR_1_1718154, AOR_1_818084, AOR_1_1300114, AOR_1_814094, AOR_1_660034, AOR_1_1638014, AOR_1_1000014, AOR_1_252134